One subsystem of Roseibacterium-elongatum (paromita98/RECONSTRUCTION-OF-GENOME-SCALE-METABOLIC-MODEL), a genome-scale metabolic model of Roseicyclus elongatus: 20 reactions and 2 genes.

1. Palmitoyl-CoA hydrolase, EC 3.1.2.2
   H2O + Palmitoyl-CoA => H+ + CoA + Palmitate  (cytosol)

2. Dodecanoyl-[acyl-carrier-protein] hydrolase, EC 3.1.2.21
   H2O + Dodecanoyl-ACP => H+ + ACP + ddca  (cytosol)
   Genes: NZ_CP004372_1_597142_594761 or NZ_CP004372_1_613768_611693

3. fatty-acyl-ACP hydrolase, EC 3.1.2.14
   H2O + Decanoyl-ACP => H+ + ACP + Decanoate  (cytosol)

4. fatty-acyl-ACP hydrolase, EC 3.1.2.14
   H2O + Myristoyl-ACP => H+ + ACP + Myristic acid  (cytosol)

5. fatty-acyl-ACP hydrolase, EC 3.1.2.14
   H2O + Octanoyl-ACP => H+ + ACP + octanoate  (cytosol)

6. decanoyl-CoA hydrolase, EC 3.1.2.2
   H2O + Decanoyl-CoA => H+ + CoA + Decanoate  (cytosol)

7. lauroyl-CoA hydrolase, EC 3.1.2.2
   H2O + Lauroyl-CoA => H+ + CoA + ddca  (cytosol)

8. myristoyl-CoA hydrolase, EC 3.1.2.2
   H2O + Myristoyl-CoA => H+ + CoA + Myristic acid  (cytosol)

9. Stearoyl-CoA hydrolase, EC 3.1.2.2
   H2O + strcoa => H+ + CoA + ocdca  (cytosol)

10. fatty-acyl-ACP hydrolase, EC 3.1.2.14
   H2O + Octadecanoyl-ACP => H+ + ACP + ocdca  (cytosol)

11. Icosanoyl-CoA hydrolase, EC 3.1.2.2
   H2O + Icosanoyl-CoA => 2 H+ + CoA + Arachidic acid  (cytosol)

12. Oleoyl-CoA hydrolase, EC 3.1.2.2
   H2O + Oleoyl-CoA => H+ + CoA + Oleate  (cytosol)

13. Linoleoyl-CoA hydrolase, EC 3.1.2.2
   H2O + Linoleoyl-CoA => 2 H+ + CoA + Linoleate  (cytosol)

14. rxn11713, EC 3.1.2.2
   H2O + alpha-Linolenoyl-CoA => 2 H+ + CoA + Linolenate  (cytosol)

15. rxn11714, EC 3.1.2.2
   H2O + (5Z,8Z,11Z,14Z,17Z)-Icosapentaenoyl-CoA => 2 H+ + CoA + Eicosapentaenoic acid  (cytosol)

16. rxn11715, EC 3.1.2.2
   H2O + (4Z,7Z,10Z,13Z,16Z,19Z)-Docosahexaenoyl-CoA => 2 H+ + CoA + Docosahexaenoic acid  (cytosol)

17. rxn11716, EC 3.1.2.2
   H2O + gamma-Linolenoyl-CoA => 2 H+ + CoA + Gamolenic acid  (cytosol)

18. rxn11717, EC 3.1.2.2
   H2O + 8,11,14-Icosatrienoyl-CoA => 2 H+ + CoA + 8,11,14-Icosatrienoate  (cytosol)

19. rxn11718, EC 3.1.2.2
   H2O + Arachidonyl-CoA => 2 H+ + CoA + Arachidonate  (cytosol)

20. RXN-9548, EC 3.1.2.14
   H2O + Stearoyl-[acyl-carrier protein] => H+ + ACP + ocdca  (cytosol)

Genes: NZ_CP004372_1_597142_594761, NZ_CP004372_1_613768_611693

Subsystem: bacterial bioluminescence